Pathway: Metabolic pathways - Brevibacterium linens BS258 (part 4 of 7)
KEGG pathway bly01100
Organism: Brevibacterium linens BS258 (Prokaryotes > Bacteria > Actinomycetota > Brevibacterium)
The steps and any description are KEGG's general ones. This genome's genes are matched to them by orthology.

Fatty acid biosynthesis, initiation (module M00082, partly present)
(2) Malonyl-CoA <=> Malonyl-[acyl-carrier protein]. Malonyl-CoA + Acyl-carrier protein <=> CoA + Malonyl-[acyl-carrier protein] (R01626, EC 2.3.1.39). Catalysed by [acyl-carrier-protein] S-malonyltransferase: A2T55_08815.
(3) From the substrate of step 1: Acetyl-CoA <=> Acetyl-[acyl-carrier protein]. Reaction R01624. No gene is listed for this step.
(4) Acetyl-[acyl-carrier protein] + Malonyl-[acyl-carrier protein] <=> Acetoacetyl-[acp]. Acetyl-[acyl-carrier protein] + Malonyl-[acyl-carrier protein] <=> Acetoacetyl-[acp] + CO2 + Acyl-carrier protein (R04355, EC 2.3.1.179). Catalysed by 3-oxoacyl-[acyl-carrier-protein] synthase II: A2T55_01215, A2T55_08800.
* Alternative to steps 3-4: Acetyl-CoA + Malonyl-[acyl-carrier protein] <=> Acetoacetyl-[acp]. Acetyl-CoA + Malonyl-[acyl-carrier protein] <=> Acetoacetyl-[acp] + CoA + CO2 (R10707, EC 2.3.1.180). Catalysed by 3-oxoacyl-[acyl-carrier-protein] synthase III: A2T55_08810.

Molybdenum cofactor biosynthesis, GTP => molybdenum cofactor (module M00880, partly present)
(1) GTP <=> (8S)-3',8-Cyclo-7,8-dihydroguanosine 5'-triphosphate. GTP + S-Adenosyl-L-methionine + Reduced acceptor <=> (8S)-3',8-Cyclo-7,8-dihydroguanosine 5'-triphosphate + 5'-Deoxyadenosine + L-Methionine + Acceptor (R09394, EC 4.1.99.22). Catalysed by GTP 3',8-cyclase: A2T55_08680.
(2) (8S)-3',8-Cyclo-7,8-dihydroguanosine 5'-triphosphate <=> Precursor Z. (8S)-3',8-Cyclo-7,8-dihydroguanosine 5'-triphosphate + H2O <=> Precursor Z + Diphosphate (R11372, EC 4.6.1.17). Catalysed by cyclic pyranopterin monophosphate synthase: A2T55_08690.
(3) Precursor Z <=> Molybdopterin. Precursor Z + 2 Thiocarboxy-[sulfur-carrier protein] <=> Molybdopterin + 2 Sulfur-carrier protein (R09395, EC 2.8.1.12). Catalysed by molybdopterin synthase catalytic subunit: A2T55_08695.
(4) Molybdopterin <=> Adenylated molybdopterin. Reaction R09726. No gene is listed for this step.
(5) Adenylated molybdopterin <=> Molybdoenzyme molybdenum cofactor. Adenylated molybdopterin + Molybdate <=> Molybdoenzyme molybdenum cofactor + AMP + H2O (R09735, EC 2.10.1.1). Catalysed by molybdopterin molybdotransferase: A2T55_08665, A2T55_08685.

Phenylalanine biosynthesis, chorismate => phenylpyruvate => phenylalanine (module M00024, partly present)
(1) Chorismate <=> Prephenate (R01715, EC 5.4.99.5). Catalysed by chorismate mutase: A2T55_08455.
(2) Prephenate <=> Phenylpyruvate. Prephenate <=> Phenylpyruvate + H2O + CO2 (R01373, EC 4.2.1.51). Catalysed by prephenate dehydratase: A2T55_16505.
(3) Phenylpyruvate <=> L-Phenylalanine. L-Phenylalanine + 2-Oxoglutarate <=> Phenylpyruvate + L-Glutamate (R00694, EC 2.6.1.9). Catalysed by histidinol-phosphate aminotransferase: A2T55_04555, A2T55_11440, A2T55_12845.

Tyrosine biosynthesis, chorismate => HPP => tyrosine (module M00025, partly present)
(1) Chorismate <=> Prephenate. Reaction R01715 (A2T55_08455), as in step 1 of module M00024.
(2) Prephenate <=> 3-(4-Hydroxyphenyl)pyruvate. Prephenate + NAD+ <=> 3-(4-Hydroxyphenyl)pyruvate + CO2 + NADH + H+ (R01728, EC 1.3.1.12). Catalysed by prephenate dehydrogenase: A2T55_10865.
(3) 3-(4-Hydroxyphenyl)pyruvate <=> L-Tyrosine. L-Tyrosine + 2-Oxoglutarate <=> 3-(4-Hydroxyphenyl)pyruvate + L-Glutamate (R00734, EC 2.6.1.9). Catalysed by histidinol-phosphate aminotransferase: A2T55_04555, A2T55_11440, A2T55_12845.

GABA (gamma-Aminobutyrate) shunt (module M00027, partly present)
(1) L-Glutamate <=> 4-Aminobutanoate. Reaction R00261. No gene is listed for this step.
(2) 4-Aminobutanoate <=> Succinate semialdehyde. 4-Aminobutanoate + 2-Oxoglutarate <=> Succinate semialdehyde + L-Glutamate (R01648, EC 2.6.1.19). Catalysed by 4-aminobutyrate aminotransferase / (S)-3-amino-2-methylpropionate transaminase / 5-aminovalerate transaminase: A2T55_15145.
(3) Succinate semialdehyde <=> Succinate. Succinate semialdehyde + NAD+ + H2O <=> Succinate + NADH + H+ (R00713, EC 1.2.1.16). Catalysed by succinate-semialdehyde dehydrogenase / glutarate-semialdehyde dehydrogenase: A2T55_00385, A2T55_00815, A2T55_01175, A2T55_14125, A2T55_14470, gabD2 (A2T55_17025). Alternatively: Succinate semialdehyde + NADP+ + H2O <=> Succinate + NADPH + H+ (R00714, EC 1.2.1.16, 1.2.1.79). Catalysed by succinate-semialdehyde dehydrogenase / glutarate-semialdehyde dehydrogenase: A2T55_00385, A2T55_00815, A2T55_01175, A2T55_14125, A2T55_14470, gabD2.

Methionine degradation (module M00035, partly present)
(1) L-Methionine <=> S-Adenosyl-L-methionine. Orthophosphate + Diphosphate + S-Adenosyl-L-methionine <=> ATP + L-Methionine + H2O (R00177, EC 2.5.1.6). Catalysed by S-adenosylmethionine synthetase: A2T55_09880.
(2) S-Adenosyl-L-methionine <=> S-Adenosyl-L-homocysteine. S-Adenosyl-L-methionine + DNA cytosine <=> S-Adenosyl-L-homocysteine + 5-Methylcytosine in DNA (R04858, EC 2.1.1.37). Catalysed by DNA (cytosine-5)-methyltransferase 1: A2T55_01940.
(3) S-Adenosyl-L-homocysteine <=> L-Homocysteine. S-Adenosyl-L-homocysteine + H2O <=> Adenosine + L-Homocysteine (R00192, EC 3.13.2.1). Catalysed by adenosylhomocysteinase: A2T55_07115.
(4) L-Serine + L-Homocysteine <=> L-Cystathionine. Reaction R01290. No gene is listed for this step.

Histidine degradation, histidine => N-formiminoglutamate => glutamate (module M00045, partly present)
(1) L-Histidine <=> Urocanate. L-Histidine <=> Urocanate + Ammonia (R01168, EC 4.3.1.3). Catalysed by histidine ammonia-lyase: A2T55_02245.
(2) Urocanate <=> 4-Imidazolone-5-propanoate. 4-Imidazolone-5-propanoate <=> Urocanate + H2O (R02914, EC 4.2.1.49). Catalysed by urocanate hydratase: A2T55_02230.
(3) 4-Imidazolone-5-propanoate <=> N-Formimino-L-glutamate. 4-Imidazolone-5-propanoate + H2O <=> N-Formimino-L-glutamate (R02288, EC 3.5.2.7). Catalysed by imidazolonepropionase: A2T55_02240.
(4) N-Formimino-L-glutamate <=> N-Formyl-L-glutamate. Reaction R02286. No gene is listed for this step.
(5) N-Formyl-L-glutamate <=> L-Glutamate. Reaction R00525. No gene is listed for this step.

Denitrification, nitrate => nitrogen (module M00529, partly present)
(1) Nitrate <=> Nitrite. Nitrite + Acceptor + H2O <=> Nitrate + Reduced acceptor (R00798, EC 1.7.99.-). Catalysed by nitrate reductase / nitrite oxidoreductase, alpha subunit: A2T55_15910; nitrate reductase / nitrite oxidoreductase, beta subunit: narY (A2T55_15915); nitrate reductase gamma subunit: A2T55_15925.
(2) Nitrite <=> Nitric oxide. Nitric oxide + H2O + Ferricytochrome c <=> Nitrite + Ferrocytochrome c + H+ (R00783, EC 1.7.2.1). Catalysed by nitrite reductase (NO-forming): A2T55_12955. Alternatively: Nitric oxide + H2O + Oxidized azurin <=> Nitrite + Reduced azurin + H+ (R00785, EC 1.7.2.1). Catalysed by nitrite reductase (NO-forming): A2T55_12955.
(3) Nitric oxide <=> Nitrous oxide. Reaction R00294. No gene is listed for this step.
(4) Nitrous oxide <=> Nitrogen. Reaction R02804. No gene is listed for this step.

Homoprotocatechuate degradation, homoprotocatechuate => 2-oxohept-3-enedioate (module M00533, partly present)
(1) 3,4-Dihydroxyphenylacetate <=> 2-Hydroxy-5-carboxymethylmuconate semialdehyde. Reaction R03303. No gene is listed for this step.
(2) 2-Hydroxy-5-carboxymethylmuconate semialdehyde <=> 5-Carboxymethyl-2-hydroxymuconate. 2-Hydroxy-5-carboxymethylmuconate semialdehyde + NAD+ + H2O <=> 5-Carboxymethyl-2-hydroxymuconate + NADH + H+ (R04418, EC 1.2.1.60). Catalysed by 5-carboxymethyl-2-hydroxymuconic-semialdehyde dehydrogenase: A2T55_04355.
(3) 5-Carboxymethyl-2-hydroxymuconate <=> 5-Carboxy-2-oxohept-3-enedioate. Reaction R04379. No gene is listed for this step.
(4) 5-Carboxy-2-oxohept-3-enedioate <=> 2-Hydroxyhepta-2,4-dienedioate. 5-Carboxy-2-oxohept-3-enedioate <=> 2-Hydroxyhepta-2,4-dienedioate + CO2 (R04380, EC 4.1.1.68). Catalysed by 5-oxopent-3-ene-1,2,5-tricarboxylate decarboxylase / 2-hydroxyhepta-2,4-diene-1,7-dioate isomerase: A2T55_04345.
(5) 2-Hydroxyhepta-2,4-dienedioate <=> 2-Oxohept-3-enedioate. 2-Oxohept-3-enedioate <=> 2-Hydroxyhepta-2,4-dienedioate (R04134, EC 5.3.3.-). Catalysed by 5-oxopent-3-ene-1,2,5-tricarboxylate decarboxylase / 2-hydroxyhepta-2,4-diene-1,7-dioate isomerase: A2T55_04345.

Isoleucine biosynthesis, pyruvate => 2-oxobutanoate (module M00535, partly present)
(1) Pyruvate <=> (R)-2-Methylmalate. Reaction R07399. No gene is listed for this step.
(2) (R)-2-Methylmalate <=> 2-Methylmaleate. (R)-2-Methylmalate <=> 2-Methylmaleate + H2O (R03896, EC 4.2.1.35). Catalysed by 3-isopropylmalate/(R)-2-methylmalate dehydratase large subunit: A2T55_12055; 3-isopropylmalate/(R)-2-methylmalate dehydratase small subunit: A2T55_12050.
(3) 2-Methylmaleate <=> D-erythro-3-Methylmalate. 2-Methylmaleate + H2O <=> D-erythro-3-Methylmalate (R03898, EC 4.2.1.35). Catalysed by 3-isopropylmalate/(R)-2-methylmalate dehydratase large subunit: A2T55_12055; 3-isopropylmalate/(R)-2-methylmalate dehydratase small subunit: A2T55_12050.
(4) D-erythro-3-Methylmalate <=> 2-Oxobutanoate. 2-Oxobutanoate + CO2 + NADH + H+ <=> D-erythro-3-Methylmalate + NAD+ (R00994, EC 1.1.1.85). Catalysed by 3-isopropylmalate dehydrogenase: A2T55_12205.

Benzoate degradation, cyclohexanecarboxylic acid =>pimeloyl-CoA (module M00540, partly present)
(1) Cyclohexane-1-carboxylate <=> Cyclohexane-1-carbonyl-CoA. Cyclohexane-1-carboxylate + CoA + ATP <=> Cyclohexane-1-carbonyl-CoA + AMP + Diphosphate (R05620, EC 6.2.1.-). Catalysed by cyclohexanecarboxylate-CoA ligase: A2T55_00860.
(2) Cyclohexane-1-carbonyl-CoA <=> Cyclohex-1-ene-1-carbonyl-CoA. Cyclohexane-1-carbonyl-CoA + Acceptor <=> Cyclohex-1-ene-1-carbonyl-CoA + Reduced acceptor (R05619, EC 1.3.-.-). Catalysed by cyclohexanecarboxyl-CoA dehydrogenase: A2T55_00870.
(3) Cyclohex-1-ene-1-carbonyl-CoA <=> 2-Hydroxycyclohexane-1-carbonyl-CoA. Reaction R05600. No gene is listed for this step.
(4) 2-Hydroxycyclohexane-1-carbonyl-CoA <=> 2-Oxocyclohexane-1-carbonyl-CoA. 2-Hydroxycyclohexane-1-carbonyl-CoA + NAD+ <=> 2-Oxocyclohexane-1-carbonyl-CoA + NADH + H+ (R05582, EC 1.1.1.-). Catalysed by 2-hydroxycyclohexanecarboxyl-CoA dehydrogenase: A2T55_00865.
(5) 2-Oxocyclohexane-1-carbonyl-CoA <=> Pimeloyl-CoA. Reaction R05592. No gene is listed for this step.

Polyamine biosynthesis, arginine => agmatine => putrescine => spermidine (module M00133, partly present)
(1) L-Arginine <=> Agmatine. L-Arginine <=> Agmatine + CO2 (R00566, EC 4.1.1.19). Catalysed by arginine decarboxylase: A2T55_00245.
(2) Agmatine <=> Putrescine. Reaction R01157. No gene is listed for this step.
(3) New starting compound: S-Adenosyl-L-methionine <=> S-Adenosylmethioninamine. Reaction R00178. No gene is listed for this step.
(4) S-Adenosylmethioninamine + Putrescine <=> Spermidine. S-Adenosylmethioninamine + Putrescine <=> 5'-Methylthioadenosine + Spermidine (R01920, EC 2.5.1.16). Catalysed by spermidine synthase: A2T55_04865.

Hydroxyproline degradation, trans-4-hydroxy-L-proline => 2-oxoglutarate (module M00948, partly present)
(1) Hydroxyproline <=> cis-4-Hydroxy-D-proline. Reaction R03296. No gene is listed for this step.
(2) cis-4-Hydroxy-D-proline <=> 1-Pyrroline-4-hydroxy-2-carboxylate. Reaction R11428. No gene is listed for this step.
(3) 1-Pyrroline-4-hydroxy-2-carboxylate <=> 2,5-Dioxopentanoate. 1-Pyrroline-4-hydroxy-2-carboxylate + H2O <=> 2,5-Dioxopentanoate + Ammonia (R02280, EC 3.5.4.22). Catalysed by 1-pyrroline-4-hydroxy-2-carboxylate deaminase: A2T55_06525.
(4) 2,5-Dioxopentanoate <=> 2-Oxoglutarate. 2,5-Dioxopentanoate + NADP+ + H2O <=> 2-Oxoglutarate + NADPH + H+ (R00264, EC 1.2.1.26, 1.2.1.3). Catalysed by aldehyde dehydrogenase (NAD+): A2T55_03695, A2T55_06735, A2T55_14780; 2,5-dioxopentanoate dehydrogenase: A2T55_01750.

Further reactions
* Acetoacetyl-[acp] <=> (3R)-3-Hydroxybutanoyl-[acyl-carrier protein]. (3R)-3-Hydroxybutanoyl-[acyl-carrier protein] + NADP+ <=> Acetoacetyl-[acp] + NADPH + H+ (R04533, EC 1.1.1.100). Catalysed by 3-oxoacyl-[acyl-carrier protein] reductase: A2T55_01560, A2T55_02670, A2T55_06685, A2T55_09420, A2T55_09535, A2T55_10815, fabG (A2T55_16600).
* Butyryl-[acp] + Malonyl-[acyl-carrier protein] <=> 3-Oxohexanoyl-[acp]. Butyryl-[acp] + Malonyl-[acyl-carrier protein] <=> 3-Oxohexanoyl-[acp] + CO2 + Acyl-carrier protein (R04952, EC 2.3.1.179). Catalysed by 3-oxoacyl-[acyl-carrier-protein] synthase II: A2T55_01215, A2T55_08800.
* 3-Oxohexanoyl-[acp] <=> (3R)-3-Hydroxyhexanoyl-[acyl-carrier protein]. (3R)-3-Hydroxyhexanoyl-[acyl-carrier protein] + NADP+ <=> 3-Oxohexanoyl-[acp] + NADPH + H+ (R04953, EC 1.1.1.100). Catalysed by 3-oxoacyl-[acyl-carrier protein] reductase: A2T55_01560, A2T55_02670, A2T55_06685, A2T55_09420, A2T55_09535, A2T55_10815, fabG.
* Hexanoyl-[acp] + Malonyl-[acyl-carrier protein] <=> 3-Oxooctanoyl-[acp]. Hexanoyl-[acp] + Malonyl-[acyl-carrier protein] <=> 3-Oxooctanoyl-[acp] + CO2 + Acyl-carrier protein (R04957, EC 2.3.1.179). Catalysed by 3-oxoacyl-[acyl-carrier-protein] synthase II: A2T55_01215, A2T55_08800.
* 3-Oxooctanoyl-[acp] <=> (3R)-3-Hydroxyoctanoyl-[acyl-carrier protein]. (3R)-3-Hydroxyoctanoyl-[acyl-carrier protein] + NADP+ <=> 3-Oxooctanoyl-[acp] + NADPH + H+ (R04536, EC 1.1.1.100). Catalysed by 3-oxoacyl-[acyl-carrier protein] reductase: A2T55_01560, A2T55_02670, A2T55_06685, A2T55_09420, A2T55_09535, A2T55_10815, fabG.
* Octanoyl-[acp] + Malonyl-[acyl-carrier protein] <=> 3-Oxodecanoyl-[acp]. Octanoyl-[acp] + Malonyl-[acyl-carrier protein] <=> 3-Oxodecanoyl-[acp] + CO2 + Acyl-carrier protein (R04960, EC 2.3.1.179). Catalysed by 3-oxoacyl-[acyl-carrier-protein] synthase II: A2T55_01215, A2T55_08800.
* 3-Oxodecanoyl-[acp] <=> (3R)-3-Hydroxydecanoyl-[acyl-carrier protein]. (3R)-3-Hydroxydecanoyl-[acyl-carrier protein] + NADP+ <=> 3-Oxodecanoyl-[acp] + NADPH (R04534, EC 1.1.1.100). Catalysed by 3-oxoacyl-[acyl-carrier protein] reductase: A2T55_01560, A2T55_02670, A2T55_06685, A2T55_09420, A2T55_09535, A2T55_10815, fabG.
* Decanoyl-[acp] + Malonyl-[acyl-carrier protein] <=> 3-Oxododecanoyl-[acp]. Decanoyl-[acp] + Malonyl-[acyl-carrier protein] <=> 3-Oxododecanoyl-[acp] + CO2 + Acyl-carrier protein (R04963, EC 2.3.1.179). Catalysed by 3-oxoacyl-[acyl-carrier-protein] synthase II: A2T55_01215, A2T55_08800.
* 3-Oxododecanoyl-[acp] <=> (3R)-3-Hydroxydodecanoyl-[acyl-carrier protein]. (3R)-3-Hydroxydodecanoyl-[acyl-carrier protein] + NADP+ <=> 3-Oxododecanoyl-[acp] + NADPH + H+ (R04964, EC 1.1.1.100). Catalysed by 3-oxoacyl-[acyl-carrier protein] reductase: A2T55_01560, A2T55_02670, A2T55_06685, A2T55_09420, A2T55_09535, A2T55_10815, fabG.
* Dodecanoyl-[acyl-carrier protein] + Malonyl-[acyl-carrier protein] <=> 3-Oxotetradecanoyl-[acp]. Dodecanoyl-[acyl-carrier protein] + Malonyl-[acyl-carrier protein] <=> 3-Oxotetradecanoyl-[acp] + CO2 + Acyl-carrier protein (R04726, EC 2.3.1.179). Catalysed by 3-oxoacyl-[acyl-carrier-protein] synthase II: A2T55_01215, A2T55_08800.
* 3-Oxotetradecanoyl-[acp] <=> (3R)-3-Hydroxytetradecanoyl-[acyl-carrier protein]. (3R)-3-Hydroxytetradecanoyl-[acyl-carrier protein] + NADP+ <=> 3-Oxotetradecanoyl-[acp] + NADPH + H+ (R04566, EC 1.1.1.100). Catalysed by 3-oxoacyl-[acyl-carrier protein] reductase: A2T55_01560, A2T55_02670, A2T55_06685, A2T55_09420, A2T55_09535, A2T55_10815, fabG.
* Tetradecanoyl-[acp] + Malonyl-[acyl-carrier protein] <=> 3-Oxohexadecanoyl-[acp]. Tetradecanoyl-[acp] + Malonyl-[acyl-carrier protein] <=> 3-Oxohexadecanoyl-[acp] + CO2 + Acyl-carrier protein (R04968, EC 2.3.1.179). Catalysed by 3-oxoacyl-[acyl-carrier-protein] synthase II: A2T55_01215, A2T55_08800.
* 3-Oxohexadecanoyl-[acp] <=> (3R)-3-Hydroxypalmitoyl-[acyl-carrier protein]. (3R)-3-Hydroxypalmitoyl-[acyl-carrier protein] + NADP+ <=> 3-Oxohexadecanoyl-[acp] + NADPH + H+ (R04543, EC 1.1.1.100). Catalysed by 3-oxoacyl-[acyl-carrier protein] reductase: A2T55_01560, A2T55_02670, A2T55_06685, A2T55_09420, A2T55_09535, A2T55_10815, fabG.
* (25R)-3alpha,7alpha,12alpha-Trihydroxy-5beta-cholestan-26-oyl-CoA <=> (25S)-3alpha,7alpha,12alpha-Trihydroxy-5beta-cholestan-26-oyl-CoA (R08734, EC 5.1.99.4). Catalysed by alpha-methylacyl-CoA racemase: A2T55_03280.
* (25R)-3alpha,7alpha-Dihydroxy-5beta-cholestanoyl-CoA <=> (25S)-3alpha,7alpha-Dihydroxy-5beta-cholestanoyl-CoA (R08739, EC 5.1.99.4). Catalysed by alpha-methylacyl-CoA racemase: A2T55_03280.
* 3-Hydroxypropionyl-CoA <=> Propenoyl-CoA. 3-Hydroxypropionyl-CoA <=> Propenoyl-CoA + H2O (R03045, EC 4.2.1.17). Catalysed by enoyl-CoA hydratase: A2T55_06155; 3-hydroxyacyl-CoA dehydrogenase / enoyl-CoA hydratase / 3-hydroxybutyryl-CoA epimerase: A2T55_05090.
* Propanoyl-CoA <=> (S)-Methylmalonyl-CoA. ATP + Propanoyl-CoA + HCO3- <=> ADP + Orthophosphate + (S)-Methylmalonyl-CoA (R01859, EC 6.4.1.3). Catalysed by acetyl-CoA/propionyl-CoA/long-chain acyl-CoA carboxylase, biotin carboxylase, biotin carboxyl carrier protein: A2T55_07265, A2T55_12590; propionyl-CoA/long-chain acyl-CoA carboxylase carboxyl transferase subunit: A2T55_06995.
* 2-Methylfumaryl-CoA <=> 3-Methylfumaryl-CoA (R09283, EC 5.4.1.3). Catalysed by 2-methylfumaryl-CoA isomerase: A2T55_01930.
* 3-Methylfumaryl-CoA <=> (3S)-Citramalyl-CoA. 3-Methylfumaryl-CoA + H2O <=> (3S)-Citramalyl-CoA (R09282, EC 4.2.1.153). Catalysed by 3-methylfumaryl-CoA hydratase: A2T55_01925.
* Long-chain trans-2-enoyl-[acyl-carrier protein] => Long-chain acyl-[acyl-carrier protein]. Long-chain acyl-[acyl-carrier protein] + NAD+ <=> Long-chain trans-2-enoyl-[acyl-carrier protein] + NADH + H+ (R13261, EC 1.3.1.118). Catalysed by meromycolic acid enoyl-[acyl-carrier protein] reductase: A2T55_09530.
* Very-long-chain trans-2-enoyl-[acyl-carrier protein] => Very-long-chain acyl-[acyl-carrier protein]. Very-long-chain acyl-[acyl-carrier protein] + NAD+ <=> Very-long-chain trans-2-enoyl-[acyl-carrier protein] + NADH + H+ (R13265, EC 1.3.1.118). Catalysed by meromycolic acid enoyl-[acyl-carrier protein] reductase: A2T55_09530.
* Ultra-long-chain mono-unsaturated trans-2-enoyl-[acyl-carrier protein] <=> Ultra-long-chain mono-unsaturated acyl-[acyl-carrier protein]. Ultra-long-chain mono-unsaturated acyl-[acyl-carrier protein] + NAD+ <=> Ultra-long-chain mono-unsaturated trans-2-enoyl-[acyl-carrier protein] + NADH + H+ (R13269, EC 1.3.1.118). Catalysed by meromycolic acid enoyl-[acyl-carrier protein] reductase: A2T55_09530.
* Ultra-long-chain di-unsaturated trans-2-enoyl-[acyl-carrier protein] <=> Ultra-long-chain di-unsaturated acyl-[acyl-carrier protein]. Ultra-long-chain di-unsaturated acyl-[acyl-carrier protein] + NAD+ <=> Ultra-long-chain di-unsaturated trans-2-enoyl-[acyl-carrier protein] + NADH + H+ (R13273, EC 1.3.1.118). Catalysed by meromycolic acid enoyl-[acyl-carrier protein] reductase: A2T55_09530.
* Catechol <=> 2-Hydroxymuconate semialdehyde. Catechol + Oxygen <=> 2-Hydroxymuconate semialdehyde (R00816, EC 1.13.11.2). Catalysed by catechol 2,3-dioxygenase: A2T55_06690.
* 4-Methylcatechol <=> 2-Hydroxy-5-methyl-cis,cis-muconic semialdehyde. 4-Methylcatechol + Oxygen <=> 2-Hydroxy-5-methyl-cis,cis-muconic semialdehyde (R05295, EC 1.13.11.2). Catalysed by catechol 2,3-dioxygenase: A2T55_06690.
* OPC8-CoA <=> trans-2-Enoyl-OPC8-CoA. OPC8-CoA + FAD <=> trans-2-Enoyl-OPC8-CoA + FADH2 (R07888, EC 1.3.3.6). Catalysed by acyl-CoA oxidase: A2T55_09435.
* 3-Oxo-OPC8-CoA <=> OPC6-CoA. OPC6-CoA + Acetyl-CoA <=> CoA + 3-Oxo-OPC8-CoA (R07891, EC 2.3.1.16). Catalysed by acetyl-CoA acyltransferase: A2T55_10810, A2T55_03290.
* OPC6-CoA <=> trans-2-Enoyl-OPC6-CoA. OPC6-CoA + FAD <=> trans-2-Enoyl-OPC6-CoA + FADH2 (R07892, EC 1.3.3.6). Catalysed by acyl-CoA oxidase: A2T55_09435.
* 3-Oxo-OPC6-CoA <=> OPC4-CoA. OPC4-CoA + Acetyl-CoA <=> CoA + 3-Oxo-OPC6-CoA (R07895, EC 2.3.1.16). Catalysed by acetyl-CoA acyltransferase: A2T55_10810, A2T55_03290.
* OPC4-CoA <=> trans-2-Enoyl-OPC4-CoA. OPC4-CoA + FAD <=> trans-2-Enoyl-OPC4-CoA + FADH2 (R07896, EC 1.3.3.6). Catalysed by acyl-CoA oxidase: A2T55_09435.
* 3-Oxo-OPC4-CoA <=> (+)-7-Isojasmonic acid CoA. (+)-7-Isojasmonic acid CoA + Acetyl-CoA <=> CoA + 3-Oxo-OPC4-CoA (R07899, EC 2.3.1.16). Catalysed by acetyl-CoA acyltransferase: A2T55_10810, A2T55_03290.
* 2-Oxoglutarate <=> L-Glutamate. L-Glutamate + NADP+ + H2O <=> 2-Oxoglutarate + Ammonia + NADPH + H+ (R00248, EC 1.4.1.13, 1.4.1.3, 1.4.1.4). Catalysed by glutamate dehydrogenase (NAD(P)+): A2T55_11645; glutamate dehydrogenase (NADP+): A2T55_06200; glutamate synthase (NADPH) large chain: A2T55_09780; glutamate synthase (NADPH) small chain: gltD (A2T55_09775).
* D-Erythrose 4-phosphate + Glycerone phosphate <=> Sedoheptulose 1,7-bisphosphate. Sedoheptulose 1,7-bisphosphate <=> Glycerone phosphate + D-Erythrose 4-phosphate (R01829, EC 4.1.2.13). Catalysed by fructose-bisphosphate aldolase, class II: A2T55_16250.
* 7,8-Dihydroneopterin <=> 6-(Hydroxymethyl)-7,8-dihydropterin. 7,8-Dihydroneopterin <=> Glycolaldehyde + 6-(Hydroxymethyl)-7,8-dihydropterin (R03504, EC 4.1.2.25). Catalysed by dihydroneopterin aldolase / 2-amino-4-hydroxy-6-hydroxymethyldihydropteridine diphosphokinase: A2T55_05270.
* 6-(Hydroxymethyl)-7,8-dihydropterin <=> 6-Hydroxymethyl-7,8-dihydropterin diphosphate. ATP + 6-(Hydroxymethyl)-7,8-dihydropterin <=> AMP + 6-Hydroxymethyl-7,8-dihydropterin diphosphate (R03503, EC 2.7.6.3). Catalysed by dihydroneopterin aldolase / 2-amino-4-hydroxy-6-hydroxymethyldihydropteridine diphosphokinase: A2T55_05270.
* 6-(Hydroxymethyl)-7,8-dihydropterin <=> Dihydropteroate. 6-(Hydroxymethyl)-7,8-dihydropterin + 4-Aminobenzoate <=> Dihydropteroate + H2O (R03066, EC 2.5.1.15). Catalysed by dihydropteroate synthase: A2T55_05265, A2T55_07890.
* 6-Hydroxymethyl-7,8-dihydropterin diphosphate <=> Dihydropteroate. 6-Hydroxymethyl-7,8-dihydropterin diphosphate + 4-Aminobenzoate <=> Diphosphate + Dihydropteroate (R03067, EC 2.5.1.15). Catalysed by dihydropteroate synthase: A2T55_05265, A2T55_07890.
* Dihydropteroate <=> Dihydrofolate. ATP + Dihydropteroate + L-Glutamate <=> ADP + Orthophosphate + Dihydrofolate (R02237, EC 6.3.2.12, 6.3.2.17). Catalysed by dihydrofolate synthase / folylpolyglutamate synthase: A2T55_08420.
* 5'-Methylthioadenosine <=> S-Methyl-5-thio-D-ribose 1-phosphate. 5'-Methylthioadenosine + Orthophosphate <=> Adenine + S-Methyl-5-thio-D-ribose 1-phosphate (R01402, EC 2.4.2.28). Catalysed by purine-nucleoside/S-methyl-5'-thioadenosine phosphorylase / adenosine deaminase: A2T55_10615.
* Uroporphyrinogen III <=> Precorrin 2. 2 S-Adenosyl-L-methionine + Uroporphyrinogen III <=> 2 S-Adenosyl-L-homocysteine + Precorrin 2 (R03194, EC 2.1.1.107). Catalysed by uroporphyrinogen III methyltransferase / synthase: A2T55_05525.
* Geranylgeranyl diphosphate <=> Prephytoene diphosphate. 2 Geranylgeranyl diphosphate <=> Diphosphate + Prephytoene diphosphate (R02065, EC 2.5.1.32). Catalysed by 15-cis-phytoene synthase: A2T55_14085.
* Prephytoene diphosphate <=> 15-cis-Phytoene. Prephytoene diphosphate <=> Diphosphate + 15-cis-Phytoene (R04218, EC 2.5.1.32). Catalysed by 15-cis-phytoene synthase: A2T55_14085.
* CTP + D-Ribitol 5-phosphate <=> CDP-ribitol. CTP + D-Ribitol 5-phosphate <=> Diphosphate + CDP-ribitol (R02921, EC 2.7.7.40). Catalysed by ribitol-5-phosphate 2-dehydrogenase (NADP+) / D-ribitol-5-phosphate cytidylyltransferase: A2T55_13845.
* 5-Aminopentanoate <=> 5-Oxopentanoate. 5-Aminopentanoate + 2-Oxoglutarate <=> 5-Oxopentanoate + L-Glutamate (R02274, EC 2.6.1.48). Catalysed by 4-aminobutyrate aminotransferase / (S)-3-amino-2-methylpropionate transaminase / 5-aminovalerate transaminase: A2T55_15145.
* 5-Oxopentanoate <=> Glutarate. 5-Oxopentanoate + NAD+ + H2O <=> Glutarate + NADH + H+ (R02401, EC 1.2.1.20). Catalysed by succinate-semialdehyde dehydrogenase / glutarate-semialdehyde dehydrogenase: A2T55_00385, A2T55_00815, A2T55_01175, A2T55_14125, A2T55_14470, gabD2.
* (S)-2-Hydroxyglutarate <=> 2-Oxoglutarate. (S)-2-Hydroxyglutarate + Quinone <=> 2-Oxoglutarate + Hydroquinone (R12217, EC 1.1.5.13). Catalysed by (S)-2-hydroxyglutarate dehydrogenase: A2T55_13730.
* Glutaryl-CoA <=> Crotonoyl-CoA. Glutaryl-CoA + Electron-transferring flavoprotein <=> Crotonoyl-CoA + Reduced electron-transferring flavoprotein + CO2 (R02488, EC 1.3.8.6). Catalysed by glutaryl-CoA dehydrogenase: A2T55_03885, A2T55_11780.
* Delta1-Piperideine-2-carboxylate <=> L-Pipecolate. L-Pipecolate + NADP+ <=> Delta1-Piperideine-2-carboxylate + NADPH + H+ (R02203, EC 1.5.1.21). Catalysed by delta1-piperideine-2-carboxylate reductase: A2T55_15700.
* L-2-Aminoadipate 6-semialdehyde <=> L-2-Aminoadipate (R13037). Catalysed by L-aminoadipate-semialdehyde dehydrogenase: A2T55_05355.
* L-2-Aminoadipate <=> 2-Oxoadipate. L-2-Aminoadipate + 2-Oxoglutarate <=> 2-Oxoadipate + L-Glutamate (R01939, EC 2.6.1.39). Catalysed by 2-aminoadipate transaminase: A2T55_03375.
* D-Glycerate <=> 2-Phospho-D-glycerate. D-Glycerate + ATP <=> 2-Phospho-D-glycerate + ADP (R08572, EC 2.7.1.165). Catalysed by glycerate 2-kinase: A2T55_04505.
* Glycolate + Oxygen <=> Glyoxylate + Hydrogen peroxide (R00475, EC 1.1.3.15). Catalysed by glycolate dehydrogenase FAD-linked subunit: A2T55_00335, A2T55_01020, A2T55_04560; glycolate dehydrogenase FAD-binding subunit: A2T55_11565.
* Glyoxylate + L-Glutamate <=> 2-Oxoglutarate + Glycine. Glycine + 2-Oxoglutarate <=> Glyoxylate + L-Glutamate (R00372, EC 2.6.1.-). Catalysed by 2-aminoadipate transaminase: A2T55_03375.
* Glyoxylate <=> Glycine. L-Alanine + Glyoxylate <=> Pyruvate + Glycine (R00369, EC 2.6.1.-). Catalysed by 2-aminoadipate transaminase: A2T55_03375.
* Malonyl-[acp] methyl ester <=> 3-Ketoglutaryl-[acp] methyl ester. Malonyl-[acp] methyl ester + Malonyl-[acyl-carrier protein] <=> 3-Ketoglutaryl-[acp] methyl ester + CO2 + Acyl-carrier protein (R10115, EC 2.3.1.179). Catalysed by 3-oxoacyl-[acyl-carrier-protein] synthase II: A2T55_01215, A2T55_08800.
* 3-Ketoglutaryl-[acp] methyl ester <=> 3-Hydroxyglutaryl-[acp] methyl ester. 3-Ketoglutaryl-[acp] methyl ester + NADPH + H+ <=> 3-Hydroxyglutaryl-[acp] methyl ester + NADP+ (R10116, EC 1.1.1.100). Catalysed by 3-oxoacyl-[acyl-carrier protein] reductase: A2T55_01560, A2T55_02670, A2T55_06685, A2T55_09420, A2T55_09535, A2T55_10815, fabG.
* Glutaryl-[acp] methyl ester <=> 3-Ketopimeloyl-[acp] methyl ester. Glutaryl-[acp] methyl ester + Malonyl-[acyl-carrier protein] <=> 3-Ketopimeloyl-[acp] methyl ester + CO2 + Acyl-carrier protein (R10119, EC 2.3.1.179). Catalysed by 3-oxoacyl-[acyl-carrier-protein] synthase II: A2T55_01215, A2T55_08800.
* 3-Ketopimeloyl-[acp] methyl ester <=> 3-Hydroxypimeloyl-[acp] methyl ester. 3-Ketopimeloyl-[acp] methyl ester + NADPH + H+ <=> 3-Hydroxypimeloyl-[acp] methyl ester + NADP+ (R10120, EC 1.1.1.100). Catalysed by 3-oxoacyl-[acyl-carrier protein] reductase: A2T55_01560, A2T55_02670, A2T55_06685, A2T55_09420, A2T55_09535, A2T55_10815, fabG.
* 2-Methoxy-6-all-trans-polyprenyl-1,4-benzoquinol <=> 5-Methoxy-2-methyl-3-(all-trans-polyprenyl)benzene-1,4-diol. S-Adenosyl-L-methionine + 2-Methoxy-6-all-trans-polyprenyl-1,4-benzoquinol <=> S-Adenosyl-L-homocysteine + 5-Methoxy-2-methyl-3-(all-trans-polyprenyl)benzene-1,4-diol (R09737, EC 2.1.1.201). Catalysed by demethylmenaquinone methyltransferase / 2-methoxy-6-polyprenyl-1,4-benzoquinol methylase: A2T55_05625.
* UDP-glucose <=> UDP-glucuronate. UDP-glucose + H2O + 2 NAD+ <=> UDP-glucuronate + 2 NADH + 2 H+ (R00286, EC 1.1.1.22). Catalysed by UDPglucose 6-dehydrogenase: A2T55_10225.
* trans-Cinnamate <=> cis-3-(3-Carboxyethenyl)-3,5-cyclohexadiene-1,2-diol. trans-Cinnamate + Oxygen + NADH + H+ <=> cis-3-(3-Carboxyethenyl)-3,5-cyclohexadiene-1,2-diol + NAD+ (R06783, EC 1.14.12.19). Catalysed by 3-phenylpropionate/trans-cinnamate dioxygenase ferredoxin reductase component: A2T55_02920, A2T55_06725, A2T55_08545; 3-phenylpropionate/trans-cinnamate dioxygenase ferredoxin component: A2T55_09585.
* p-Tolualdehyde <=> Toluate. p-Tolualdehyde + NADP+ + H2O <=> Toluate + NADPH + H+ (R05289, EC 1.2.1.28). Catalysed by benzaldehyde dehydrogenase (NAD): A2T55_04280.
* 2-Methylbenzaldehyde <=> o-Toluate. 2-Methylbenzaldehyde + NADP+ + H2O <=> o-Toluate + NADPH + H+ (R05663, EC 1.2.1.28). Catalysed by benzaldehyde dehydrogenase (NAD): A2T55_04280.
* 3-Methylbenzaldehyde <=> m-Methylbenzoate. 3-Methylbenzaldehyde + NADP+ + H2O <=> m-Methylbenzoate + NADPH + H+ (R05664, EC 1.2.1.28). Catalysed by benzaldehyde dehydrogenase (NAD): A2T55_04280.
* Pyruvate <=> L-Alanine. L-Alanine + 2-Oxoglutarate <=> Pyruvate + L-Glutamate (R00258, EC 2.6.1.2). Catalysed by alanine-synthesizing transaminase: A2T55_00210.
* (6Z,9Z,12Z,15Z,18Z,21Z)-Tetracosahexaenoyl-CoA => (2E,6Z,9Z,12Z,15Z,18Z,21Z)-Tetracosaheptaenoyl-CoA. (6Z,9Z,12Z,15Z,18Z,21Z)-Tetracosahexaenoyl-CoA + Oxygen <=> (2E,6Z,9Z,12Z,15Z,18Z,21Z)-Tetracosaheptaenoyl-CoA + Hydrogen peroxide (R07934, EC 1.3.3.6). Catalysed by acyl-CoA oxidase: A2T55_09435.
* (6Z,9Z,12Z,15Z,18Z)-Tetracosapentaenoyl-CoA => (2E,6Z,9Z,12Z,15Z,18Z)-Tetracosahexaenoyl-CoA. (6Z,9Z,12Z,15Z,18Z)-Tetracosapentaenoyl-CoA + Oxygen <=> (2E,6Z,9Z,12Z,15Z,18Z)-Tetracosahexaenoyl-CoA + Hydrogen peroxide (R07950, EC 1.3.3.6). Catalysed by acyl-CoA oxidase: A2T55_09435.
* N-Acetyl-L-citrulline <=> L-Citrulline. N-Acetyl-L-citrulline + H2O <=> Acetate + L-Citrulline (R09107, EC 3.5.1.16). Catalysed by acetylornithine deacetylase: A2T55_00555.
* Anthraniloyl-CoA <=> 2-Methylquinolin-4-ol. Anthraniloyl-CoA + 2 Malonyl-CoA <=> 2-Methylquinolin-4-ol + 3 CO2 + 3 CoA (R12049, EC 2.3.1.-). Catalysed by acyl carrier protein: A2T55_08805.
* Indoleglycerol phosphate <=> Indole. Indoleglycerol phosphate <=> Indole + D-Glyceraldehyde 3-phosphate (R02340, EC 4.2.1.20). Catalysed by tryptophan synthase alpha chain: A2T55_09790; tryptophan synthase beta chain: A2T55_09795.
* 7,8-Dihydroneopterin 3'-triphosphate <=> 6-Carboxy-5,6,7,8-tetrahydropterin. 7,8-Dihydroneopterin 3'-triphosphate + H2O <=> 6-Carboxy-5,6,7,8-tetrahydropterin + Acetaldehyde + Triphosphate (R09959, EC 4.1.2.50). Catalysed by 6-pyruvoyltetrahydropterin/6-carboxytetrahydropterin synthase: A2T55_06835.
* Acetate <=> Acetyl-CoA. ATP + Acetate + CoA <=> AMP + Diphosphate + Acetyl-CoA (R00235, EC 6.2.1.1). Catalysed by acetyl-CoA synthetase: A2T55_00615, A2T55_03950, A2T55_04985, A2T55_11070.
* 5,10-Methylenetetrahydrofolate <=> 5-Methyltetrahydrofolate. 5-Methyltetrahydrofolate + NAD+ <=> 5,10-Methylenetetrahydrofolate + NADH + H+ (R07168, EC 1.5.1.54). Catalysed by methylenetetrahydrofolate reductase (NADH): A2T55_02490.
* 2-Oxo-3-hydroxy-4-phosphobutanoate <=> O-Phospho-4-hydroxy-L-threonine. O-Phospho-4-hydroxy-L-threonine + 2-Oxoglutarate <=> 2-Oxo-3-hydroxy-4-phosphobutanoate + L-Glutamate (R05085, EC 2.6.1.52). Catalysed by phosphoserine aminotransferase: A2T55_14640.
* Pyridoxine phosphate <=> Pyridoxal phosphate. Pyridoxine phosphate + Oxygen <=> Hydrogen peroxide + Pyridoxal phosphate (R00278, EC 1.4.3.5). Catalysed by pyridoxamine 5'-phosphate oxidase: A2T55_14635.
* Thiamin monophosphate <=> Thiamine. Thiamin monophosphate + H2O <=> Thiamine + Orthophosphate (R02135, EC 3.1.3.100). Catalysed by ribosome biogenesis GTPase / thiamine phosphate phosphatase: A2T55_08060.
* 2-trans,6-trans-Farnesal <=> Farnesoic acid. 2-trans,6-trans-Farnesal + NAD+ + H2O <=> Farnesoic acid + NADH + H+ (R08146, EC 1.2.1.3). Catalysed by aldehyde dehydrogenase (NAD+): A2T55_03695, A2T55_06735, A2T55_14780.
